12918_2017_441_MOESM3_ESM (jcapels/boimmg): Glycine, serine and threonine metabolism
Organism: an organism or community that the file does not name
28 reactions and 27 genes.

reaction | equation | compartment | EC | gene rule | PMID
AGAT: alanine---glyoxylate aminotransferase | L-Alanine + Glyoxylate => Glycine + Pyruvate | mitochondrion | - | NSV4U001947.m.17558 or NSV4U007648.m.25882 | -
GHMT: glycine hydroxymethyltransferase | Glycine + H2O + 5,10-Methylenetetrahydrofolate <=> L-Serine + 5,6,7,8-Tetrahydrofolate | mitochondrion | - | NSV4U003831.m.20597 or evm.model.NODE_11837_length_92417_cov_28.714565.3 or evm.model.NODE_21776_length_102605_cov_24.467833.18 | -
GLYDHD: glycine dehydrogenase (decarboxylating) | Glycine + Lipoylprotein => S-Aminomethyldihydrolipoylprotein + CO2 | mitochondrion | 1.4.4.2 | NSV4U000378.m.14618 and evm.model.NODE_25774_length_6797_cov_47.305721.1 | -
GLYTLm: glycine---tRNA ligase, mitochondria | ATP + Glycine + tRNA(Gly) => AMP + Glycyl-tRNA(Gly) + H+ + Diphosphate | mitochondrion | 6.1.1.14 | evm.model.NODE_3936_length_12919_cov_35.561268.2 | -
AGATx: alanine---glyoxylate aminotransferase, glyoxysome | L-Alanine + Glyoxylate => Glycine + Pyruvate | peroxisome | - | NSV4U001947.m.17558 or NSV4U007648.m.25882 | -
GLYATx: Acetyl-CoA:glycine C-acetyltransferase | Acetyl-CoA + Glycine <=> L-2-Amino-3-oxobutanoic acid + Coenzyme A + H+ | peroxisome | 2.3.1.29, 2.3.1.37 | evm.model.NODE_5275_length_4650_cov_27.549677.1 | -
AOBUTDxs: L-2-amino-3-oxobutanoate decarboxylation (spontaneous) | L-2-Amino-3-oxobutanoic acid + H+ => Aminoacetone + CO2 | peroxisome | 1.1.1.381 | - | -
DHLDH: dihydrolipoyl dehydrogenase | Dihydrolipolprotein + Nicotinamide adenine dinucleotide => H+ + Lipoylprotein + Nicotinamide adenine dinucleotide - reduced | mitochondrion | - | evm.model.NODE_16842_length_36323_cov_29.804449.13 | -
GLYCDH: glycerate dehydrogenase, mitochondrial | H+ + Hydroxypyruvate + Nicotinamide adenine dinucleotide - reduced => (R)-Glycerate + Nicotinamide adenine dinucleotide | mitochondrion | 4.2.1.30 | NSV4U004121.m.21028 | -
GLYCOR(nadp): D-Glycerate:NADP+ 2-oxidoreductase | (R)-Glycerate + Nicotinamide adenine dinucleotide phosphate <=> H+ + Hydroxypyruvate + Nicotinamide adenine dinucleotide phosphate - reduced | cytoplasm | - | NSV4U004121.m.21028 | -
SPTA: serine---pyruvate transaminase | Pyruvate + L-Serine <=> L-Alanine + Hydroxypyruvate | cytoplasm | - | - | -
GLYTA: glycine transaminase | L-Glutamate + Glyoxylate => 2-Oxoglutarate + Glycine | mitochondrion | 2.6.1.4, 2.6.1.44 | evm.model.NODE_11475_length_219056_cov_29.175604.10 | -
GLYTL: glycine---tRNA ligase | ATP + Glycine + tRNA(Gly) => AMP + Glycyl-tRNA(Gly) + Diphosphate | cytoplasm | - | evm.model.NODE_3936_length_12919_cov_35.561268.2 | -
PGLYCPh: Phosphoglycolate phosphatase, chloroplast | 2-Phosphoglycolate + H2O => Glycolate + Phosphate | H | 3.1.3.18 | evm.model.NODE_965_length_19984_cov_39.022667.4 | -
PGLYDH: phosphoglycerate dehydrogenase | 3-Phospho-D-glycerate + Nicotinamide adenine dinucleotide => 3-Phosphohydroxypyruvate + H+ + Nicotinamide adenine dinucleotide - reduced | H | 1.1.1.95 | evm.model.NODE_7282_length_48863_cov_35.137630.5 | -
PSAT: phosphoserine aminotransferase | 3-Phosphohydroxypyruvate + L-Glutamate => 2-Oxoglutarate + O-Phospho-L-serine | H | 2.6.1.52 | evm.model.NODE_7282_length_48863_cov_35.137630.5 | -
ASPATh: aspartate aminotransferase, chloroplast | 2-Oxoglutarate + L-Aspartate <=> L-Glutamate + Oxaloacetate | H | 2.6.1.1 | NSV4U004634.m.21771 | -
PSP: phosphoserine phosphatase | H2O + O-Phospho-L-serine => Phosphate + L-Serine | H | 3.1.3.3 | NSV4U007323.m.25471 | -
SERTL: serine---tRNA ligase | ATP + L-Serine + tRNA(Ser) => AMP + Diphosphate + L-Seryl-tRNA(Ser) | cytoplasm | - | evm.model.NODE_1707_length_42609_cov_28.435213.13 | -
THRA: threonine aldolase | L-Threonine <=> Acetaldehyde + Glycine | H | 4.1.2.48, 4.1.2.5 | NSV4U004020.m.20872 | -
THRAL: threonine ammonia-lyase (serine) | Ammonium + Pyruvate => L-Serine | H | 4.3.1.15, 4.3.1.17, 4.3.1.19 | NSV4U002958.m.19227 | -
THRTL: threonine---tRNA ligase | ATP + L-Threonine + tRNA(Thr) => AMP + Diphosphate + L-Threonyl-tRNA(Thr) | cytoplasm | - | evm.model.NODE_11607_length_184900_cov_29.551151.32 or evm.model.NODE_674_length_7480_cov_30.986631.3 | -
THRTLm: threonine---tRNA ligase, mitochondria | ATP + L-Threonine + tRNA(Thr) => AMP + H+ + Diphosphate + L-Threonyl-tRNA(Thr) | mitochondrion | - | evm.model.NODE_11607_length_184900_cov_29.551151.32 | -
ASPK: aspartate kinase | L-Aspartate + ATP => 4-Phospho-L-aspartate + ADP | H | 2.7.2.4 | NSV4U002734.m.18856 or evm.model.NODE_14507_length_122425_cov_25.969965.30 | -
ASADH: aspartate-semialdehyde dehydrogenase | 4-Phospho-L-aspartate + H+ + Nicotinamide adenine dinucleotide phosphate - reduced => L-Aspartate 4-semialdehyde + Nicotinamide adenine dinucleotide phosphate + Phosphate | H | 1.2.1.11 | NSV4U006265.m.24080 | -
HSDH: homoserine dehydrogenase | L-Aspartate 4-semialdehyde + H+ + Nicotinamide adenine dinucleotide phosphate - reduced => L-Homoserine + Nicotinamide adenine dinucleotide phosphate | H | 1.1.1.3 | evm.model.NODE_14507_length_122425_cov_25.969965.30 or evm.model.NODE_2458_length_54106_cov_37.881863.2 | -
HSK: homoserine kinase | ATP + L-Homoserine => ADP + H+ + O-Phospho-L-homoserine | H | 2.7.1.39 | NSV4U003767.m.20479 | -
PDHe3hr: dihydrolipoamide dehydrogenase (E3), chloroplast | Dihydrolipoamide + Nicotinamide adenine dinucleotide <=> H+ + Lipoamide + Nicotinamide adenine dinucleotide - reduced | H | 1.8.1, 1.8.1.4 | evm.model.NODE_5111_length_67305_cov_25.220356.2 | -